Cardiolipin Biosynthesis CL(a-13:0/i-20:0/i-14:0/i-21:0) (SMP0047993, PW048899)

Organism: Homo sapiens
Category: Disease

Reactions
1. NADH + Dihydroxyacetone phosphate + Hydrogen Ion => NAD + Glycerol 3-phosphate; catalyst: Glycerol-3-phosphate dehydrogenase [NAD(+)], cytoplasmic (GPD1)
2. Anteisotridecanoyl-CoA + Glycerol 3-phosphate => Coenzyme A + LPA(a-13:0/0:0); catalyst: Glycerol-3-phosphate acyltransferase 1, mitochondrial (GPAM)
3. LPA(a-13:0/0:0) + Isoeicosanoyl-CoA => Coenzyme A + PA(a-13:0/i-20:0); catalyst: 1-acyl-sn-glycerol-3-phosphate acyltransferase epsilon (AGPAT5)
4. Cytidine triphosphate + PA(a-13:0/i-20:0) => CDP-DG(a-13:0/i-20:0) + Pyrophosphate; catalyst: Phosphatidate cytidylyltransferase 2 (CDS2); EC 2.7.7.41
5. CDP-DG(a-13:0/i-20:0) + Glycerol 3-phosphate => Cytidine monophosphate + PGP(a-13:0/i-20:0); catalyst: CDP-diacylglycerol--glycerol-3-phosphate 3-phosphatidyltransferase, mitochondrial (PGS1); EC 2.7.8.5
6. Water + PGP(a-13:0/i-20:0) => PG(a-13:0/i-20:0) + Phosphate; catalyst: Phosphatidylglycerophosphatase and protein-tyrosine phosphatase 1 (PTPMT1)
7. PG(a-13:0/i-20:0) + CDP-DG(i-14:0/i-21:0) => Cytidine monophosphate + CL(a-13:0/i-20:0/i-14:0/i-21:0); catalyst: Cardiolipin synthase (CRLS1)

Linked pathways
Glycolysis via Dihydroxyacetone phosphate

Proteins
Phosphatidate cytidylyltransferase 2 (CDS2, O95674); Cardiolipin synthase (CRLS1, Q9UJA2); CDP-diacylglycerol--glycerol-3-phosphate 3-phosphatidyltransferase, mitochondrial (PGS1, Q32NB8); Glycerol-3-phosphate acyltransferase 1, mitochondrial (GPAM, Q9HCL2); Glycerol-3-phosphate dehydrogenase [NAD(+)], cytoplasmic (GPD1, P21695); Phosphatidylglycerophosphatase and protein-tyrosine phosphatase 1 (PTPMT1, Q8WUK0); 1-acyl-sn-glycerol-3-phosphate acyltransferase epsilon (AGPAT5, Q9NUQ2)

Metabolites
Anteisotridecanoyl-CoA; CDP-DG(a-13:0/i-20:0); CDP-DG(i-14:0/i-21:0); CL(a-13:0/i-20:0/i-14:0/i-21:0); Coenzyme A; Cytidine monophosphate; Cytidine triphosphate; Dihydroxyacetone phosphate; Glycerol 3-phosphate; Hydrogen Ion; Isoeicosanoyl-CoA; LPA(a-13:0/0:0); NAD; NADH; PA(a-13:0/i-20:0); PG(a-13:0/i-20:0); PGP(a-13:0/i-20:0); Phosphate; Pyrophosphate; Water

Description
Cardiolipin (CL) is an important component of the inner mitochondrial membrane where it constitutes about 20% of the total lipid composition. It is essential for the optimal function of numerous enzymes that are involved in mitochondrial energy metabolism. (Wikipedia) Cardiolipin biosynthesis occurs mainly in the mitochondria, but there also exists an alternative synthesis route for CDP-diacylglycerol that takes place in the endoplasmic reticulum. This second route may supplement this pathway. All membrane-localized enzymes are coloured dark green in the image. First, dihydroxyacetone phosphate (or glycerone phosphate) from glycolysis is used by the cytosolic enzyme glycerol-3-phosphate dehydrogenase [NAD(+)] to synthesize sn-glycerol 3-phosphate. Second, the mitochondrial outer membrane enzyme glycerol-3-phosphate acyltransferase esterifies an acyl-group to the sn-1 position of sn-glycerol 3-phosphate to form 1-acyl-sn-glycerol 3-phosphate (lysophosphatidic acid or LPA). Third, the enzyme 1-acyl-sn-glycerol-3-phosphate acyltransferase converts LPA into phosphatidic acid (PA or 1,2-diacyl-sn-glycerol 3-phosphate) by esterifying an acyl-group to the sn-2 position of the glycerol backbone. PA is then transferred to the inner mitochondrial membrane to continue cardiolipin synthesis. Fourth, magnesium-dependent phosphatidate cytidylyltransferase catalyzes the conversion of PA into CDP-diacylglycerol. Fifth, CDP-diacylglycerol--glycerol-3-phosphate 3-phosphatidyltransferase synthesizes phosphatidylglycerophosphate (PGP). Sixth, phosphatidylglycerophosphatase and protein-tyrosine phosphatase dephosphorylates PGP to form phosphatidylglycerol (PG). Last, cardiolipin synthase catalyzes the synthesis of cardiolipin by transferring a phosphatidyl group from a second CDP-diacylglycerol to PG. It requires a divalent metal cation cofactor. Newly synthesized cardiolipins undergo remodeling, a process carried out by the enzyme tafazzin. A mutated tafazzin gene disrupts this post-synthetic remodeling and causes Barth syndrome (BTHS), an X-linked human disease (PMID: 16973164). BTHS patients seem to lack acyl specificity and consequently, many potential cardiolipin species can exist (PMID: 16226238).

References
PMID 16678169, PMID 21173190, PMID 22409430, PMID 18238778, PMID 16460752, PMID 24549054, PMID 7772607, PMID 14702039, PMID 17974005